ammonia assimilation cycle II in Akkermansia muciniphila
Subsystem of YL44 (AGStecher/OMM12-Resource), a genome-scale metabolic model of Akkermansia muciniphila. It holds 4 reactions and 3 genes.

1. glutamine synthetase, putative, EC 6.3.1.2
   NH3 + ATP + Undecaprenyl-diphospho-N-acetylmuramoyl-(N-acetylglucosamine)-L-alanyl-D-glutamyl-L-lysyl-D-alanyl-D-alanine -> Phosphate + H+ + ADP + Undecaprenyl-diphospho-N-acetylmuramoyl-(N-acetylglucosamine)-L-alanyl-D-glutaminyl-L-lysyl-D-alanyl-D-alanine  (cytosol)
   Genes: QQR33398_1 or QQR33403_1

2. glutamine synthetase, putative, EC 6.3.1.2
   NH3 + ATP + Undecaprenyl-diphospho-N-acetylmuramoyl--N-acetylglucosamine-L-ala-D-glu-meso-2-6-diaminopimeloyl-D-ala-D-ala -> Phosphate + H+ + ADP + Undecaprenyl-diphospho-N-acetylmuramoyl-(N-acetylglucosamine)-L-alanyl-D-glutaminyl-meso-2,6-diaminopimeloyl-D-alanyl-D-alanine  (cytosol)
   Genes: QQR33398_1 or QQR33403_1

3. L-Glutamate:ammonia ligase (ADP-forming), EC 6.3.1.2
   NH3 + ATP + L-Glutamate -> Phosphate + H+ + ADP + L-Glutamine  (cytosol)
   Genes: QQR33398_1 or QQR33403_1

4. L-Glutamate:ferredoxin oxidoreductase (transaminating), EC 1.4.7.1
   2 H+ + 2-Oxoglutarate + L-Glutamine + 2 Reducedferredoxin -> 2 L-Glutamate + 2 Oxidizedferredoxin  (cytosol)
   Genes: QQR33399_1

Genes: QQR33398_1, QQR33403_1, QQR33399_1